GCA_900537995.1 (dienerlab/2026_strain_course): biotin biosynthesis from 8-amino-7-oxononanoate I
Organism: an organism or community that the file does not name
3 reactions and 3 genes.

1. S-Adenosyl-L-methionine:8-amino-7-oxononanoate aminotransferase (rxn02312_c0), EC 2.6.1.62
   S-Adenosyl-L-methionine + 8-Amino-7-oxononanoate <=> 7-8-Diaminononanoate + S-Adenosyl-4-methylthio-2-oxobutanoate  (cytosol)
   Genes: LR027880_1_53

2. 7,8-Diaminononanoate:carbon-dioxide cyclo-ligase (rxn02277_c0), EC 6.3.3.3
   CO2 + ATP + 7-8-Diaminononanoate => Phosphate + 3 H+ + ADP + Dethiobiotin  (cytosol)
   Genes: LR027880_1_52

3. Dethiobiotin:sulfur sulfurtransferase (rxn05927_c0), EC 2.8.1.6
   2 S-Adenosyl-L-methionine + Dethiobiotin + 2 Reducedferredoxin + S => 2 L-Methionine + BIOT + 2 Oxidizedferredoxin + 2 5'-Deoxyadenosine  (cytosol)
   Genes: LR027880_1_51